One subsystem of Staphylococcus aureus subsp. aureus JH1 SEED model (ModelSEED/ProjectNotebooks), a genome-scale metabolic model of Staphylococcus aureus subsp. aureus JH1: 10 reactions and 9 genes.

- H2O + 3-Methyl-2-oxobutanoate + 5-10-Methylenetetrahydrofolate <-> Tetrahydrofolate + 2-Dehydropantoate in the cytosol. 5,10-Methylenetetrahydrofolate:3-methyl-2-oxobutanoate (EC 2.1.2.11), encoded by peg.1160.
- NADP + Pantoate <-> NADPH + H+ + 2-Dehydropantoate in the cytosol. (R)-Pantoate:NADP+ 2-oxidoreductase (EC 1.1.1.169), encoded by (peg.787) or (peg.628).
- L-Aspartate + H+ -> CO2 + beta-Alanine in the cytosol. L-Aspartate 1-carboxy-lyase (EC 4.1.1.11), encoded by peg.1158.
- ATP + beta-Alanine + Pantoate -> PPi + AMP + PAN in the cytosol. (R)-Pantoate:beta-alanine ligase (AMP-forming) (EC 6.3.2.1), encoded by peg.1159.
- ATP + PAN <-> ADP + 4-phosphopantothenate in the cytosol. ATP:pantothenate 4'-phosphotransferase (EC 2.7.1.33), encoded by peg.270.
- CTP + L-Cysteine + 4-phosphopantothenate -> PPi + CMP + (R)-4'-Phosphopantothenoyl-L-cysteine in the cytosol. phosphopantothenate-cysteine ligase (EC 6.3.2.5), encoded by peg.2185.
- H+ + (R)-4'-Phosphopantothenoyl-L-cysteine -> CO2 + Phosphopantetheine in the cytosol. N-[(R)-4'-Phosphopantothenoyl]-L-cysteine carboxy-lyase (EC 4.1.1.36), encoded by peg.2185.
- ATP + Phosphopantetheine <-> PPi + Dephospho-CoA in the cytosol. ATP:pantetheine-4'-phosphate adenylyltransferase (EC 2.7.7.3), encoded by peg.751.
- ATP + Dephospho-CoA -> ADP + CoA in the cytosol. ATP:dephospho-CoA 3'-phosphotransferase (EC 2.7.1.24), encoded by peg.343.
- ATP + L-Cysteine + 4-phosphopantothenate <-> PPi + AMP + (R)-4'-Phosphopantothenoyl-L-cysteine in the cytosol. (R)-4'-Phosphopantothenate:L-cysteine ligase (EC 6.3.2.5), encoded by peg.2185.

Subsystem: Coenzyme A Biosynthesis